Nitrogen metabolism in Pseudomonas otitidis DSM 17224
Subsystem of EMBL GEMs Pseudomonas otitidis DSM 17224, a genome-scale metabolic model of Pseudomonas otitidis DSM 17224. It holds 10 reactions and 12 genes.
The model file names no subsystems; reactions are grouped by the subsystem or pathway that their identifiers have in BiGG, VMH, KEGG or MetaCyc, so a group may be only a fragment of its pathway.

reaction | equation | compartment | EC | gene rule | PMID
AGMDA: Agmatine deaminase | Agmatine + H2O -> H+ + Ammonium + N-Carbamoylputrescine | cytosol | 3.5.3.12 | WP_074971755.1 | -
CBPAH: N-carbamoylputrescine amidohydrolase | 2 H+ + 2 H2O + N-Carbamoylputrescine -> Bicarbonate + Ammonium + Putrescine | cytosol | - | WP_074970968.1 | -
ALLTN: Allantoinase | Allantoin + H2O -> Allantoate + H+ | cytosol | 3.5.2.5 | WP_044404319.1 | -
CBMKr: Carbamate kinase | ATP + CO2 + Ammonium <-> ADP + Carbamoyl phosphate + 2 H+ | cytosol | 2.7.2.2 | arcC | -
GLYCL_2: GLYCL 2 | CO2 + 5,10-Methylenetetrahydrofolate + Nicotinamide adenine dinucleotide - reduced + Ammonium -> Glycine + Nicotinamide adenine dinucleotide + 5,6,7,8-Tetrahydrofolate | cytosol | 2.1.2.10 | gcvT or WP_074972042.1 | -
H2CO3D: Carboxylic acid dissociation | CO2 + H2O <-> Carbonic acid | cytosol | - | PotMrB4_RS00305 or WP_074969911.1 or WP_074970181.1 | -
NO3R2bpp: Nitrate reductase (Menaquinol-8) (periplasm) | Menaquinol 8 [cytosol] + Nitrate [periplasm] -> Menaquinone 8 [cytosol] + H2O [periplasm] + Nitrite [periplasm] | several | 1.7.99.4 | - | -
NODOx: Nitric oxide dioxygenase | Nicotinamide adenine dinucleotide - reduced + 2 Nitric oxide + 2 O2 -> H+ + Nicotinamide adenine dinucleotide + 2 Nitrate | cytosol | 1.14.12.17 | WP_074967570.1 or WP_074967814.1 | -
NODOy: Nitric oxide dioxygenase | Nicotinamide adenine dinucleotide phosphate - reduced + 2 Nitric oxide + 2 O2 -> H+ + Nicotinamide adenine dinucleotide phosphate + 2 Nitrate | cytosol | 1.14.12.17 | WP_074967570.1 or WP_074967814.1 | -
UGLYCH: Ureidoglycolate hydrolase | 2 H+ + H2O + (-)-Ureidoglycolate -> CO2 + Glyoxylate + 2 Ammonium | cytosol | 3.5.3.19 | PotMrB4_RS17890 | -